Pathway: Peptidoglycan biosynthesis - Salmonella enterica subsp. enterica serovar Enteritidis OLF-SE1-1019-1
KEGG pathway senl00550
Organism: Salmonella enterica subsp. enterica serovar Enteritidis OLF-SE1-1019-1 (Prokaryotes > Bacteria > Enterobacteria > Salmonella)
Derived from the reference map by orthology, which does not show that the pathway is active here.
Class: Metabolism > Glycan biosynthesis and metabolism

Peptidoglycan is a macromolecule made of long aminosugar strands cross-linked by short peptides. It forms the cell wall in bacteria surrounding the cytoplasmic membrane. The glycan strands are typically comprised of repeating N-acetylglucosamine (GlcNAc) and N-acetylmuramic acid (MurNAc) disaccharides. Each MurNAc is linked to a peptide of three to five amino acid residues. Disaccharide subunits are first assembled on the cytoplasmic side of the bacterial membrane on a polyisoprenoid anchor (lipid I and II). Polymerization of disaccharide subunits by transglycosylases and cross-linking of glycan strands by transpeptidases occur on the other side of the membrane. Bacterial cell wall biosynthesis inhibitors form a major class of antibiotics.

## Reactions
* UDP-N-acetyl-alpha-D-glucosamine => UDP-N-acetyl-3-(1-carboxyvinyl)-D-glucosamine. Phosphoenolpyruvate + UDP-N-acetyl-alpha-D-glucosamine <=> UDP-N-acetyl-3-(1-carboxyvinyl)-D-glucosamine + Orthophosphate (R00660, EC 2.5.1.7). Catalysed by UDP-N-acetylglucosamine 1-carboxyvinyltransferase: IY59_16600.
* UDP-N-acetyl-3-(1-carboxyvinyl)-D-glucosamine => UDP-N-acetylmuramate. UDP-N-acetylmuramate + NAD+ <=> UDP-N-acetyl-3-(1-carboxyvinyl)-D-glucosamine + NADH + H+ (R03191, EC 1.3.1.98). Catalysed by UDP-N-acetylmuramate dehydrogenase: IY59_20810.
* UDP-N-acetylmuramate => UDP-N-acetylmuramoyl-L-alanine. ATP + UDP-N-acetylmuramate + L-Alanine <=> ADP + Orthophosphate + UDP-N-acetylmuramoyl-L-alanine (R03193, EC 6.3.2.8). Catalysed by UDP-N-acetylmuramate--alanine ligase: IY59_00670.
* UDP-N-acetylmuramoyl-L-alanine => UDP-N-acetylmuramoyl-L-alanyl-D-glutamate. ATP + UDP-N-acetylmuramoyl-L-alanine + D-Glutamate <=> ADP + Orthophosphate + UDP-N-acetylmuramoyl-L-alanyl-D-glutamate (R02783, EC 6.3.2.9). Catalysed by UDP-N-acetylmuramoylalanine--D-glutamate ligase: murD (IY59_00655).
* UDP-N-acetylmuramoyl-L-alanyl-gamma-D-glutamyl-L-lysine + D-Alanyl-D-alanine => UDPMurNAc(oyl-L-Ala-D-gamma-Glu-L-Lys-D-Ala-D-Ala). ATP + UDP-N-acetylmuramoyl-L-alanyl-gamma-D-glutamyl-L-lysine + D-Alanyl-D-alanine <=> ADP + Orthophosphate + UDPMurNAc(oyl-L-Ala-D-gamma-Glu-L-Lys-D-Ala-D-Ala) (R04573, EC 6.3.2.10). Catalysed by UDP-N-acetylmuramoyl-tripeptide--D-alanyl-D-alanine ligase: murF (IY59_00645).
* UDPMurNAc(oyl-L-Ala-D-gamma-Glu-L-Lys-D-Ala-D-Ala) + di-trans,poly-cis-Undecaprenyl phosphate => MurAc(oyl-L-Ala-D-gamma-Glu-L-Lys-D-Ala-D-Ala)-diphospho-undecaprenol. UDPMurNAc(oyl-L-Ala-D-gamma-Glu-L-Lys-D-Ala-D-Ala) + di-trans,poly-cis-Undecaprenyl phosphate <=> UMP + MurAc(oyl-L-Ala-D-gamma-Glu-L-Lys-D-Ala-D-Ala)-diphospho-undecaprenol (R05629, EC 2.7.8.13). Catalysed by phospho-N-acetylmuramoyl-pentapeptide-transferase: mraY (IY59_00650).
* MurAc(oyl-L-Ala-D-gamma-Glu-L-Lys-D-Ala-D-Ala)-diphospho-undecaprenol => Undecaprenyl-diphospho-N-acetylmuramoyl-(N-acetylglucosamine)-L-alanyl-gamma-D-glutamyl-L-lysyl-D-alanyl-D-alanine. MurAc(oyl-L-Ala-D-gamma-Glu-L-Lys-D-Ala-D-Ala)-diphospho-undecaprenol + UDP-N-acetyl-alpha-D-glucosamine <=> Undecaprenyl-diphospho-N-acetylmuramoyl-(N-acetylglucosamine)-L-alanyl-gamma-D-glutamyl-L-lysyl-D-alanyl-D-alanine + UDP (R05662, EC 2.4.1.227). Catalysed by UDP-N-acetylglucosamine--N-acetylmuramyl-(pentapeptide) pyrophosphoryl-undecaprenol N-acetylglucosamine transferase: murG (IY59_00665).
* UDP-N-acetylmuramoyl-L-alanyl-D-glutamate => UDP-N-acetylmuramoyl-L-alanyl-gamma-D-glutamyl-meso-2,6-diaminopimelate. ATP + UDP-N-acetylmuramoyl-L-alanyl-D-glutamate + meso-2,6-Diaminoheptanedioate <=> ADP + Orthophosphate + UDP-N-acetylmuramoyl-L-alanyl-gamma-D-glutamyl-meso-2,6-diaminopimelate (R02788, EC 6.3.2.13). Catalysed by UDP-N-acetylmuramoyl-L-alanyl-D-glutamate--2,6-diaminopimelate ligase: murE (IY59_00640).
* UDP-N-acetylmuramoyl-L-alanyl-gamma-D-glutamyl-meso-2,6-diaminopimelate + D-Alanyl-D-alanine => UDP-N-acetylmuramoyl-L-alanyl-D-glutamyl-6-carboxy-L-lysyl-D-alanyl-D-alanine. ATP + UDP-N-acetylmuramoyl-L-alanyl-gamma-D-glutamyl-meso-2,6-diaminopimelate + D-Alanyl-D-alanine <=> ADP + Orthophosphate + UDP-N-acetylmuramoyl-L-alanyl-D-glutamyl-6-carboxy-L-lysyl-D-alanyl-D-alanine (R04617, EC 6.3.2.10). Catalysed by UDP-N-acetylmuramoyl-tripeptide--D-alanyl-D-alanine ligase: murF.
* UDP-N-acetylmuramoyl-L-alanyl-D-glutamyl-6-carboxy-L-lysyl-D-alanyl-D-alanine + di-trans,poly-cis-Undecaprenyl phosphate => Undecaprenyl-diphospho-N-acetylmuramoyl-L-alanyl-D-glutamyl-meso-2,6-diaminopimeloyl-D-alanyl-D-alanine. UDP-N-acetylmuramoyl-L-alanyl-D-glutamyl-6-carboxy-L-lysyl-D-alanyl-D-alanine + di-trans,poly-cis-Undecaprenyl phosphate <=> UMP + Undecaprenyl-diphospho-N-acetylmuramoyl-L-alanyl-D-glutamyl-meso-2,6-diaminopimeloyl-D-alanyl-D-alanine (R05630, EC 2.7.8.13). Catalysed by phospho-N-acetylmuramoyl-pentapeptide-transferase: mraY.
* Undecaprenyl-diphospho-N-acetylmuramoyl-L-alanyl-D-glutamyl-meso-2,6-diaminopimeloyl-D-alanyl-D-alanine => Undecaprenyl-diphospho-N-acetylmuramoyl-(N-acetylglucosamine)-L-alanyl-D-glutamyl-meso-2,6-diaminopimeloyl-D-alanyl-D-alanine. Undecaprenyl-diphospho-N-acetylmuramoyl-L-alanyl-D-glutamyl-meso-2,6-diaminopimeloyl-D-alanyl-D-alanine + UDP-N-acetyl-alpha-D-glucosamine <=> Undecaprenyl-diphospho-N-acetylmuramoyl-(N-acetylglucosamine)-L-alanyl-D-glutamyl-meso-2,6-diaminopimeloyl-D-alanyl-D-alanine + UDP (R05032, EC 2.4.1.227). Catalysed by UDP-N-acetylglucosamine--N-acetylmuramyl-(pentapeptide) pyrophosphoryl-undecaprenol N-acetylglucosamine transferase: murG.
* UDP-N-acetyl-3-(1-carboxyvinyl)-D-glucosamine => UDP-N-acetylmuramate. UDP-N-acetylmuramate + NADP+ <=> UDP-N-acetyl-3-(1-carboxyvinyl)-D-glucosamine + NADPH + H+ (R03192, EC 1.3.1.98). Catalysed by UDP-N-acetylmuramate dehydrogenase: IY59_20810.
* D-Alanine <=> D-Alanyl-D-alanine. ATP + 2 D-Alanine <=> ADP + Orthophosphate + D-Alanyl-D-alanine (R01150, EC 6.3.2.4). Catalysed by D-alanine-D-alanine ligase: ddl (IY59_00675), IY59_01895.
* trans,trans-Farnesyl diphosphate => di-trans,poly-cis-Undecaprenyl diphosphate. trans,trans-Farnesyl diphosphate + 8 Isopentenyl diphosphate <=> di-trans,poly-cis-Undecaprenyl diphosphate + 8 Diphosphate (R06447, EC 2.5.1.31). Catalysed by undecaprenyl diphosphate synthase: IY59_01155.
* di-trans,poly-cis-Undecaprenyl diphosphate => di-trans,poly-cis-Undecaprenyl phosphate. di-trans,poly-cis-Undecaprenyl diphosphate + H2O <=> di-trans,poly-cis-Undecaprenyl phosphate + Orthophosphate (R05627, EC 3.6.1.27). Catalysed by undecaprenyl-diphosphatase: IY59_16110; undecaprenyl-diphosphatase: IY59_04275.

## Other genes on the map
* IY59_00635: cell division protein FtsI [K03587; EC 3.4.16.4]
* IY59_06340: peptidoglycan synthase [K03587; EC 3.4.16.4]
* IY59_00660: flippase [K03588; EC 2.4.99.28]
* mtgA (IY59_16695): peptidoglycan transglycosylase [K03814; EC 2.4.99.28]
* mrcB (IY59_00995): bifunctional glycosyl transferase/transpeptidase [K05365; EC 2.4.99.28, 3.4.16.4]
* mrcA (IY59_17560): penicillin-binding protein 1A [K05366; EC 2.4.99.28, 3.4.16.4]
* IY59_13075: penicillin-binding protein 1C [K05367; EC 2.4.99.28]
* IY59_03165: penicillin-binding protein 2 [K05515; EC 3.4.16.4]
* IY59_05765: penicillin-binding protein [K05515; EC 3.4.16.4]
* IY59_03160: peptidoglycan glycosyltransferase [K05837; EC 2.4.99.28]
* IY59_03150: D-alanyl-D-alanine carboxypeptidase [K07258; EC 3.4.16.4]
* IY59_04265: peptidase M15 [K07258; EC 3.4.16.4]
* IY59_10690: D-alanyl-D-alanine carboxypeptidase [K07258; EC 3.4.16.4]
* IY59_16565: D-alanyl-D-alanine carboxypeptidase [K07259; EC 3.4.16.4, 3.4.21.-]
* IY59_12805: beta-lactamase [K21469; EC 3.4.16.4]
